# Styrene degradation - Arthrobacter sp. 'calajunan' LS16
KEGG pathway arl00643
Organism: Arthrobacter sp. 'calajunan' LS16 (Prokaryotes > Bacteria > Actinomycetota > Arthrobacter)
Projected from a reference pathway through KEGG orthologs, so not all of it need apply to this organism.
Only part of this genome's gene assignments is listed here.
Class: Metabolism > Xenobiotics biodegradation and metabolism

[Reactions]
  Acrylic acid => Propenoyl-CoA. Acetyl-CoA + Acrylic acid <=> Acetate + Propenoyl-CoA (R05509, EC 2.8.3.12). Catalysed by glutaconate CoA-transferase, subunit A: AFL94_16375.
  Acrylamide => Acrylic acid. Acrylic acid + Ammonia <=> Acrylamide + H2O (R05551, EC 3.5.1.4). Catalysed by amidase: AFL94_00300.
  3-Vinylcatechol => 2-Hydroxy-6-oxoocta-2,4,7-trienoate. 3-Vinylcatechol + Oxygen <=> 2-Hydroxy-6-oxoocta-2,4,7-trienoate (R05404, EC 1.13.11.2). Catalysed by catechol 2,3-dioxygenase: AFL94_07490.
  2-Phenylacetamide => Phenylacetic acid. 2-Phenylacetamide + H2O <=> Phenylacetic acid + Ammonia (R02540, EC 3.5.1.4). Catalysed by amidase: AFL94_00300.
